Transport in an organism or community that the file does not name
Subsystem of bin8.mdl (vicru93/Community-scale-metabolic-modelling-in-AD), a genome-scale metabolic model of an organism or community that the file does not name. It holds 42 reactions and 73 genes.
The model file names no subsystems; reactions are grouped by the subsystem or pathway that their identifiers have in BiGG, VMH, KEGG or MetaCyc, so a group may be only a fragment of its pathway.

1. L-methionine R-oxide transport via ABC system
   H2O [cytosol] + ATP [cytosol] + L-methionine R-oxide [extracellular space] => ADP [cytosol] + Phosphate [cytosol] + H+ [cytosol] + L-methionine R-oxide [cytosol]
   Genes: bin8.fa_assembly.RAST.CDS.745_mRNA and bin8.fa_assembly.RAST.CDS.745 and bin8.fa_assembly.RAST.CDS.746_mRNA and bin8.fa_assembly.RAST.CDS.746
   MetaNetX MNXR101487

2. Lead (Pb+2) ABC transporter
   H2O [cytosol] + ATP [cytosol] + Pb [cytosol] => ADP [cytosol] + Phosphate [cytosol] + H+ [cytosol] + Pb [extracellular space]
   Genes: bin8.fa_assembly.RAST.CDS.1645 and bin8.fa_assembly.RAST.CDS.1184 and bin8.fa_assembly.RAST.CDS.1472 and bin8.fa_assembly.RAST.CDS.436 and bin8.fa_assembly.RAST.CDS.362 and bin8.fa_assembly.RAST.CDS.675 and bin8.fa_assembly.RAST.CDS.511 and bin8.fa_assembly.RAST.CDS.1065 and bin8.fa_assembly.RAST.CDS.2189
   MetaNetX MNXR136339

3. Cadmium-translocating P-type ATPase, EC 3.6.3.3, 3.6.3.46
   H2O [cytosol] + ATP [cytosol] + Cd2+ [cytosol] => ADP [cytosol] + Phosphate [cytosol] + H+ [cytosol] + Cd2+ [extracellular space]
   Genes: bin8.fa_assembly.RAST.CDS.1645 and bin8.fa_assembly.RAST.CDS.1184 and bin8.fa_assembly.RAST.CDS.1472 and bin8.fa_assembly.RAST.CDS.436 and bin8.fa_assembly.RAST.CDS.362 and bin8.fa_assembly.RAST.CDS.675 and bin8.fa_assembly.RAST.CDS.511 and bin8.fa_assembly.RAST.CDS.1065 and bin8.fa_assembly.RAST.CDS.2189
   MetaNetX MNXR96495

4. Copper transport via ABC system
   H2O [cytosol] + ATP [cytosol] + Cu2+ [extracellular space] => ADP [cytosol] + Phosphate [cytosol] + Cu2+ [cytosol] + H+ [cytosol]
   Genes: bin8.fa_assembly.RAST.CDS.1645 and bin8.fa_assembly.RAST.CDS.1184 and bin8.fa_assembly.RAST.CDS.1472 and bin8.fa_assembly.RAST.CDS.436 and bin8.fa_assembly.RAST.CDS.362 and bin8.fa_assembly.RAST.CDS.675 and bin8.fa_assembly.RAST.CDS.511 and bin8.fa_assembly.RAST.CDS.1065 and bin8.fa_assembly.RAST.CDS.2189
   MetaNetX MNXR96952

5. nonpolar-amino-acid-transporting ATPase, EC 3.6.3.22
   H2O [cytosol] + ATP [cytosol] + L-Leucine [extracellular space] => ADP [cytosol] + Phosphate [cytosol] + H+ [cytosol] + L-Leucine [cytosol]
   Genes: bin8.fa_assembly.RAST.CDS.1011_mRNA and bin8.fa_assembly.RAST.CDS.1011 and bin8.fa_assembly.RAST.CDS.2105 and bin8.fa_assembly.RAST.CDS.1188 and bin8.fa_assembly.RAST.CDS.2103_mRNA and bin8.fa_assembly.RAST.CDS.2207_mRNA and bin8.fa_assembly.RAST.CDS.32_mRNA and bin8.fa_assembly.RAST.CDS.1191_mRNA and bin8.fa_assembly.RAST.CDS.31_mRNA and bin8.fa_assembly.RAST.CDS.2207 and bin8.fa_assembly.RAST.CDS.1189 and bin8.fa_assembly.RAST.CDS.1190_mRNA and bin8.fa_assembly.RAST.CDS.1188_mRNA and bin8.fa_assembly.RAST.CDS.2103 and bin8.fa_assembly.RAST.CDS.31 and bin8.fa_assembly.RAST.CDS.1189_mRNA and bin8.fa_assembly.RAST.CDS.2104 and bin8.fa_assembly.RAST.CDS.2102 and bin8.fa_assembly.RAST.CDS.32 and bin8.fa_assembly.RAST.CDS.2102_mRNA and bin8.fa_assembly.RAST.CDS.2105_mRNA and bin8.fa_assembly.RAST.CDS.2104_mRNA and bin8.fa_assembly.RAST.CDS.1190 and bin8.fa_assembly.RAST.CDS.1191
   MetaNetX MNXR101054

6. chromate transport out via proton antiport, EC 2.A.51.-.-
   H+ [extracellular space] + chromate [cytosol] <=> H+ [cytosol] + chromate [extracellular space]
   Genes: bin8.fa_assembly.RAST.CDS.936 and bin8.fa_assembly.RAST.CDS.936_mRNA
   MetaNetX MNXR96913

7. nickel transport via ABC system, EC 3.6.3.24
   H2O [cytosol] + ATP [cytosol] + Ni2+ [extracellular space] => ADP [cytosol] + Phosphate [cytosol] + H+ [cytosol] + Ni2+ [cytosol]
   Genes: bin8.fa_assembly.RAST.CDS.131 and bin8.fa_assembly.RAST.CDS.131_mRNA
   Rhea 15558; MetaNetX MNXR101959

8. phosphate-transporting ATPase, EC 3.6.3.27, 7.3.2.1
   H2O [cytosol] + ATP [cytosol] + Phosphate [extracellular space] => ADP [cytosol] + 2 Phosphate [cytosol] + H+ [cytosol]
   Genes: bin8.fa_assembly.RAST.CDS.1812_mRNA and bin8.fa_assembly.RAST.CDS.559_mRNA and bin8.fa_assembly.RAST.CDS.651_mRNA and bin8.fa_assembly.RAST.CDS.1812 and bin8.fa_assembly.RAST.CDS.651 and bin8.fa_assembly.RAST.CDS.559
   MetaNetX MNXR102870

9. nonpolar-amino-acid-transporting ATPase, EC 3.6.3.22
   H2O [cytosol] + ATP [cytosol] + L-Methionine [extracellular space] => ADP [cytosol] + Phosphate [cytosol] + L-Methionine [cytosol] + H+ [cytosol]
   Genes: bin8.fa_assembly.RAST.CDS.2185 and bin8.fa_assembly.RAST.CDS.745_mRNA and bin8.fa_assembly.RAST.CDS.745 and bin8.fa_assembly.RAST.CDS.747 and bin8.fa_assembly.RAST.CDS.746 and bin8.fa_assembly.RAST.CDS.746_mRNA
   MetaNetX MNXR101489

10. spermidine transport via ABC system, EC 3.6.3.31
   H2O [cytosol] + ATP [cytosol] + Spermidine [extracellular space] => ADP [cytosol] + Phosphate [cytosol] + H+ [cytosol] + Spermidine [cytosol]
   Genes: bin8.fa_assembly.RAST.CDS.1906_mRNA and bin8.fa_assembly.RAST.CDS.1906
   MetaNetX MNXR104494

11. D-methionine transport via ABC system, EC 7.4.2.j
   H2O [cytosol] + ATP [cytosol] + D-Methionine [extracellular space] => ADP [cytosol] + Phosphate [cytosol] + H+ [cytosol] + D-Methionine [cytosol]
   Genes: bin8.fa_assembly.RAST.CDS.745_mRNA and bin8.fa_assembly.RAST.CDS.745 and bin8.fa_assembly.RAST.CDS.746_mRNA and bin8.fa_assembly.RAST.CDS.746
   MetaNetX MNXR101472

12. Gly-Cys ABC transporters, EC 3.A.1.5.-
   H2O [cytosol] + ATP [cytosol] + Gly-Cys [extracellular space] => ADP [cytosol] + Phosphate [cytosol] + H+ [cytosol] + Gly-Cys [cytosol]
   Genes: bin8.fa_assembly.RAST.CDS.1945 and bin8.fa_assembly.RAST.CDS.1071 and bin8.fa_assembly.RAST.CDS.1072 and bin8.fa_assembly.RAST.CDS.1946
   MetaNetX MNXR137158

13. putrescine transport via ABC system, EC 3.6.3.31
   H2O [cytosol] + ATP [cytosol] + Putrescine [extracellular space] => ADP [cytosol] + Phosphate [cytosol] + H+ [cytosol] + Putrescine [cytosol]
   Genes: bin8.fa_assembly.RAST.CDS.1906_mRNA and bin8.fa_assembly.RAST.CDS.1906
   MetaNetX MNXR103338

14. monosaccharide-transporting ATPase, EC 3.6.3.17
   H2O [cytosol] + ATP [cytosol] + Thyminose [extracellular space] => ADP [cytosol] + Phosphate [cytosol] + H+ [cytosol] + Thyminose [cytosol]
   Genes: bin8.fa_assembly.RAST.CDS.657 and bin8.fa_assembly.RAST.CDS.657_mRNA
   MetaNetX MNXR138253

15. Maltose-ABC transport, EC 3.6.3.19, 3.6.3.18
   H2O [cytosol] + ATP [cytosol] + Maltose [extracellular space] => ADP [cytosol] + Phosphate [cytosol] + H+ [cytosol] + Maltose [cytosol]
   Genes: bin8.fa_assembly.RAST.CDS.647_mRNA and bin8.fa_assembly.RAST.CDS.1334 and bin8.fa_assembly.RAST.CDS.1334_mRNA and bin8.fa_assembly.RAST.CDS.647 and bin8.fa_assembly.RAST.CDS.1333_mRNA and bin8.fa_assembly.RAST.CDS.1333

16. L-methionine S-oxide transport via ABC system
   H2O [cytosol] + ATP [cytosol] + L-Methionine S-oxide [extracellular space] => ADP [cytosol] + Phosphate [cytosol] + H+ [cytosol] + L-Methionine S-oxide [cytosol]
   Genes: bin8.fa_assembly.RAST.CDS.745_mRNA and bin8.fa_assembly.RAST.CDS.745 and bin8.fa_assembly.RAST.CDS.746_mRNA and bin8.fa_assembly.RAST.CDS.746
   MetaNetX MNXR101482

17. phosphate transport in/out via three Na+ symporter, EC 2.A.58.-.-
   Phosphate [extracellular space] + 3 Na+ [extracellular space] => Phosphate [cytosol] + 3 Na+ [cytosol]
   Genes: bin8.fa_assembly.RAST.CDS.190 and bin8.fa_assembly.RAST.CDS.1319_mRNA and bin8.fa_assembly.RAST.CDS.1319 and bin8.fa_assembly.RAST.CDS.1903 and bin8.fa_assembly.RAST.CDS.190_mRNA and bin8.fa_assembly.RAST.CDS.1903_mRNA
   MetaNetX MNXR102874

18. Zn2+:proton symport
   Zn2+ [extracellular space] + H+ [extracellular space] <=> Zn2+ [cytosol] + H+ [cytosol]
   Genes: bin8.fa_assembly.RAST.CDS.523_mRNA and bin8.fa_assembly.RAST.CDS.523

19. Tetrathionate transport in via proton symport
   H+ [extracellular space] + Tetrathionate [extracellular space] <=> H+ [cytosol] + Tetrathionate [cytosol]
   MetaNetX MNXR135015

20. formate transport in via proton symport
   Formate [extracellular space] + H+ [extracellular space] <=> Formate [cytosol] + H+ [cytosol]
   MetaNetX MNXR99621

21. TrnRxn_cpd03662
   n-Butanol [cytosol] <=> n-Butanol [extracellular space]

22. D-lactate transport via proton symport (periplasm)
   H+ [extracellular space] + D-Lactate [extracellular space] <=> H+ [cytosol] + D-Lactate [cytosol]
   MetaNetX MNXR97838

23. nitrite transport in via proton symport, reversible
   H+ [extracellular space] + Nitrite [extracellular space] => H+ [cytosol] + Nitrite [cytosol]
   MetaNetX MNXR101984

24. 4-Hydroxybenzoate transport via proton symport
   H+ [extracellular space] + 4-Hydroxybenzoate [extracellular space] => 4-Hydroxybenzoate [cytosol] + H+ [cytosol]
   MetaNetX MNXR105109

25. AMP transport in/out via proton symport
   AMP [extracellular space] + H+ [extracellular space] => AMP [cytosol] + H+ [cytosol]
   MetaNetX MNXR95831

26. CoA transporter
   CoA [extracellular space] => CoA [cytosol]
   MetaNetX MNXR96815

27. citrate transport in via Co complex
   H+ [extracellular space] + Citrate [extracellular space] + Co2+ [extracellular space] => H+ [cytosol] + Citrate [cytosol] + Co2+ [cytosol]
   MetaNetX MNXR96743

28. riboflavin transport in via proton symport
   H+ [extracellular space] + Riboflavin [extracellular space] => H+ [cytosol] + Riboflavin [cytosol]
   MetaNetX MNXR104030

29. chorismate transport in/out via proton symport
   H+ [extracellular space] + Chorismate [extracellular space] => H+ [cytosol] + Chorismate [cytosol]
   MetaNetX MNXR96710

30. L-tryptophan transport in via proton symport, EC 2.A.3.1.-
   L-Tryptophan [extracellular space] + H+ [extracellular space] => L-Tryptophan [cytosol] + H+ [cytosol]
   MetaNetX MNXR104950

31. sulfate-transporting ATPase, EC 3.6.3.25
   H2O [cytosol] + ATP [cytosol] + Sulfate [extracellular space] => ADP [cytosol] + Phosphate [cytosol] + Sulfate [cytosol] + H+ [cytosol]

32. Glycine betaine transport via proton symport, reversible, EC 2.A.1.6.-
   H+ [extracellular space] + BET [extracellular space] => H+ [cytosol] + BET [cytosol]
   MetaNetX MNXR100315

33. citrate transport in via Mn complex
   Mn2+ [extracellular space] + H+ [extracellular space] + Citrate [extracellular space] => Mn2+ [cytosol] + H+ [cytosol] + Citrate [cytosol]
   MetaNetX MNXR96741

34. isocitrate transport in via Mg complex
   H+ [extracellular space] + Mg [extracellular space] + Isocitrate [extracellular space] => H+ [cytosol] + Mg [cytosol] + Isocitrate [cytosol]
   MetaNetX MNXR100786

35. TYRt6, EC 2.A.3.1.-
   H+ [extracellular space] + L-Tyrosine [extracellular space] => H+ [cytosol] + L-Tyrosine [cytosol]
   MetaNetX MNXR105003

36. rxn11334
   H+ [extracellular space] + Nicotinamide [extracellular space] => H+ [cytosol] + Nicotinamide [cytosol]
   MetaNetX MNXR136624

37. citrate-Ca2+:H+ symporter
   Ca2+ [extracellular space] + H+ [extracellular space] + Citrate [extracellular space] => Ca2+ [cytosol] + H+ [cytosol] + Citrate [cytosol]
   MetaNetX MNXR96744

38. folate transport via proton simport
   H+ [extracellular space] + Folate [extracellular space] => H+ [cytosol] + Folate [cytosol]
   MetaNetX MNXR99612

39. monosaccharide-transporting ATPase, EC 3.6.3.17
   H2O [cytosol] + ATP [cytosol] + D-Ribose [extracellular space] => ADP [cytosol] + Phosphate [cytosol] + H+ [cytosol] + D-Ribose [cytosol]
   Genes: bin8.fa_assembly.RAST.CDS.657 and bin8.fa_assembly.RAST.CDS.657_mRNA
   MetaNetX MNXR104034

40. D-ribose transport out via ABC system, EC 3.A.1.2.-
   H2O [cytosol] + ATP [cytosol] + D-Ribose [cytosol] => ADP [cytosol] + Phosphate [cytosol] + H+ [cytosol] + D-Ribose [extracellular space]
   Genes: bin8.fa_assembly.RAST.CDS.657 and bin8.fa_assembly.RAST.CDS.657_mRNA
   MetaNetX MNXR104035

41. cytochrome oxidase cbb3 (Ubiquinol-8: 2 protons)
   0.5 O2 [cytosol] + 4 H+ [cytosol] + cytochrome-cbb-red [cytosol] => H2O [cytosol] + 2 H+ [extracellular space] + cytochrome-cbb-ox [cytosol]
   Genes: bin8.fa_assembly.RAST.CDS.1736_mRNA and bin8.fa_assembly.RAST.CDS.1736
   MetaNetX MNXR137932

42. cytochrome oxidase cbb3 (Ubiquinol-8: 2 protons)
   Ubiquinol-8 [cytosol] + cytochrome-cbb-ox [cytosol] => 2 H+ [extracellular space] + Ubiquinone-8 [cytosol] + cytochrome-cbb-red [cytosol]
   Genes: bin8.fa_assembly.RAST.CDS.1736_mRNA and bin8.fa_assembly.RAST.CDS.1736
   MetaNetX MNXR137931